AGORA2 Streptococcus pasteurianus 651 SPAS 0 477 18720: Glutathione metabolism
Organism: Streptococcus pasteurianus 651 SPAS 0 477 18720
4 reactions and 4 genes.

1. Alanyl Aminopeptidase (Cys-Gly), EC 3.4.11.1, 3.4.11.2, 3.4.11.23, 3.4.13.-, 3.4.13.18
   L-cysteinylglycine + H2O => L-cysteine + Glycine  (cytosol)
   Genes: ADI20_RS07145 or ADI20_RS07270

2. Gamma-Glutamylcysteine Synthetase, EC 6.3.2.2
   ATP + L-cysteine + L-glutamate => ADP + gamma-L-Glutamyl-L-cysteine + H+ + phosphate  (cytosol)
   Genes: ADI20_RS00520

3. Glutathione Synthetase, EC 6.3.2.3
   ATP + gamma-L-Glutamyl-L-cysteine + Glycine => ADP + Reduced glutathione + H+ + phosphate  (cytosol)
   Genes: ADI20_RS00520

4. glutathione disulfide reductase, EC 1.8.1.7
   2 Reduced glutathione + NADP+ <=> Oxidized glutathione + H+ + NADPH  (cytosol)
   Genes: ADI20_RS01410

Genes: ADI20_RS07145, ADI20_RS07270, ADI20_RS00520, ADI20_RS01410